Path2Models BMID000000141309: Biosynthesis of ansamycins
Organism: Escherichia coli O157:H7 str. Sakai
1 reaction and 2 genes.
The model assigns no subsystems; reactions are grouped by the KEGG pathway of their KEGG reaction, so a group may be only a fragment of its pathway. Arrows are two-way because the pipeline did not curate directions.

- sedoheptulose 7-phosphate(2-) + 1-deoxy-1-imino-D-erythrose 4-phosphate ⇌ 3-amino-3-deoxy-D-fructose 6-phosphate + D-ribose 5-phosphate in the intracellular. sedoheptulose-7-phosphate:D-glyceraldehyde-3-phosphate glycolaldehydetransferase (EC 2.2.1.-, 2.2.1.1), encoded by ECs3327 or ECs3810. KEGG R06590.